Pathway: Phenylalanine metabolism - Caldicellulosiruptor acetigenus I77R1B
KEGG pathway cki00360
Organism: Caldicellulosiruptor acetigenus I77R1B (Prokaryotes > Bacteria > other Bacillota > Caldicellulosiruptor)
Projected from a reference pathway through KEGG orthologs, so not all of it need apply to this organism.
Class: Metabolism > Amino acid metabolism

## Reactions
* Phenylacetic acid => Phenylacetyl-CoA. ATP + Phenylacetic acid + CoA <=> AMP + Diphosphate + Phenylacetyl-CoA (R02539, EC 6.2.1.30). Catalysed by phenylacetate-CoA ligase: Calkr_0996, Calkr_1492, Calkr_1489.
* Phenylpyruvate <=> L-Phenylalanine. L-Phenylalanine + 2-Oxoglutarate <=> Phenylpyruvate + L-Glutamate (R00694, EC 2.6.1.1, 2.6.1.9). Catalysed by aspartate aminotransferase: Calkr_1109; histidinol-phosphate aminotransferase: Calkr_1462, Calkr_1866.
* L-Phenylalanine => N-Acetyl-L-phenylalanine. Acetyl-CoA + L-Phenylalanine <=> CoA + N-Acetyl-L-phenylalanine (R00693, EC 2.3.1.53). Catalysed by L-phenylalanine/L-methionine N-acetyltransferase: Calkr_0103.
